Glycine, serine, alanine, and threonine metabolism in Bacillus wiedmannii BAG5X2 1
Subsystem of AGORA2 Bacillus wiedmannii BAG5X2 1, a genome-scale metabolic model of Bacillus wiedmannii BAG5X2 1, version 2.01. It holds 20 reactions and 27 genes.

1. aspartate kinase, irreversible (ASPKi)
   L-aspartate + ATP → 4-Phospho-L-aspartate + ADP  (cytosol)
   Genes: 1053191.3.1165.peg or 1053191.3.3436.peg

2. aspartate-semialdehyde dehydrogenase (ASAD), EC 1.2.1.11
   L-Aspartate 4-semialdehyde + NADP+ + phosphate ⇌ 4-Phospho-L-aspartate + H+ + NADPH  (cytosol)
   Genes: 1053191.3.1164_2.peg or 1053191.3.2728_2.peg

3. pro-D[c]:oxygen oxidoreductase (deaminating) (D_PROHOX), EC 1.4.3.3
   O2 + D-proline → 1-pyrroline-2-carboxylate + Hydrogen peroxide + H+  (cytosol)
   Genes: Bacillus_wiedmannii_BAG5X2_1__.RAST.CDS.2319

4. Glycine Hydroxymethyltransferase, Reversible (GHMT2r), EC 2.1.2.1
   L-serine + 5,6,7,8-Tetrahydrofolate ⇌ Glycine + H2O + 5,10-Methylenetetrahydrofolate  (cytosol)
   Genes: 1053191.3.5097.peg

5. glycine-cleavage complex (GCCa), EC 1.4.4.2
   Glycine + H+ + Lipoylprotein → S-Aminomethyldihydrolipoylprotein + CO2  (cytosol)
   Genes: Bacillus_wiedmannii_BAG5X2_1__.RAST.CDS.745 or Bacillus_wiedmannii_BAG5X2_1__.RAST.CDS.744

6. glycine cleavage complex (GCCb), EC 2.1.2.10
   S-Aminomethyldihydrolipoylprotein + 5,6,7,8-Tetrahydrofolate → Dihydrolipolprotein + 5,10-Methylenetetrahydrofolate + Ammonium  (cytosol)
   Genes: Bacillus_wiedmannii_BAG5X2_1__.RAST.CDS.5498 and Bacillus_wiedmannii_BAG5X2_1__.RAST.CDS.743

7. glycine-cleavage complex (GCCc), EC 1.8.1.4
   Dihydrolipolprotein + NAD+ → H+ + Lipoylprotein + NADH  (cytosol)
   Genes: (unknown gene and Bacillus_wiedmannii_BAG5X2_1__.RAST.CDS.5498) or (Bacillus_wiedmannii_BAG5X2_1__.RAST.CDS.5498 and Bacillus_wiedmannii_BAG5X2_1__.RAST.CDS.744 and Bacillus_wiedmannii_BAG5X2_1__.RAST.CDS.745)

8. glycine C-acetyltransferase irreversible (GLYATi)
   Acetyl-CoA + Glycine → L-2-amino-3-oxobutanoic acid + CoA  (cytosol)
   Genes: 1053191.3.4575_4.peg

9. glycerate dehydrogenase (GLYD), EC 1.1.1.29
   H+ + 3-hydroxypyruvate + NADH ⇌ D-glycerate + NAD+  (cytosol)
   Genes: Bacillus_wiedmannii_BAG5X2_1__.RAST.CDS.3847 or Bacillus_wiedmannii_BAG5X2_1__.RAST.CDS.5595

10. Glycerate dehydrogenase (NADP) (GLYDy), EC 1.1.1.79, 1.1.1.81
   H+ + 3-hydroxypyruvate + NADPH ⇌ D-glycerate + NADP+  (cytosol)
   Genes: Bacillus_wiedmannii_BAG5X2_1__.RAST.CDS.3847 or Bacillus_wiedmannii_BAG5X2_1__.RAST.CDS.5595

11. homoserine dehydrogenase (NADH) (HSDx), EC 1.1.1.3
   L-homoserine + NAD+ ⇌ L-Aspartate 4-semialdehyde + H+ + NADH  (cytosol)
   Genes: 1053191.3.2499.peg or 1053191.3.3255.peg or 1053191.3.5010.peg

12. homoserine dehydrogenase (NADPH) (HSDy), EC 1.1.1.3
   L-homoserine + NADP+ ⇌ L-Aspartate 4-semialdehyde + H+ + NADPH  (cytosol)
   Genes: 1053191.3.2499.peg or 1053191.3.3255.peg or 1053191.3.5010.peg

13. homoserine kinase (HSK), EC 2.7.1.39
   ATP + L-homoserine → ADP + H+ + O-phosphonato-L-homoserine(2-)  (cytosol)
   Genes: 1053191.3.3253_6.peg

14. Threonine Synthase (THRS), EC 4.2.3.1
   H2O + O-phosphonato-L-homoserine(2-) → phosphate + L-threonine  (cytosol)
   Genes: 1053191.3.3254.peg

15. L-threonine dehydrogenase (THRD), EC 1.1.1.103
   NAD+ + L-threonine → L-2-amino-3-oxobutanoic acid + H+ + NADH  (cytosol)
   Genes: 1053191.3.4574.peg

16. L-Threonine Deaminase (THRD_L), EC 4.3.1.19
   L-threonine → 2-Oxobutanoate + Ammonium  (cytosol)
   Genes: 1053191.3.2689_2.peg or 1053191.3.3390_3.peg

17. 3-Phospho-D-glycerateNAD+ 2-oxidoreductase (PGCDr), EC 1.1.1.95
   3-Phospho-D-glycerate + NAD+ ⇌ 3-phosphonatooxypyruvate(3-) + H+ + NADH  (cytosol)
   Genes: 1053191.3.1877.peg

18. Phosphoserine Transaminase (PSERT), EC 2.6.1.52
   3-phosphonatooxypyruvate(3-) + L-glutamate → 2-Oxoglutarate + O-Phospho-L-serine  (cytosol)
   Genes: 1053191.3.1875_2.peg or 1053191.3.1876_2.peg

19. sarcosine oxidase (SARCOX), EC 1.5.3.1
   H2O + O2 + Sarcosine → formaldehyde + Glycine + Hydrogen peroxide  (cytosol)
   Genes: unknown gene and (Bacillus_wiedmannii_BAG5X2_1__.RAST.CDS.2316 or Bacillus_wiedmannii_BAG5X2_1__.RAST.CDS.2315)

20. d_Serine deaminase (SERD_D), EC 4.3.1.18
   D-serine → Ammonium + Pyruvate  (cytosol)
   Genes: Bacillus_wiedmannii_BAG5X2_1__.RAST.CDS.3539